Flavonoid, isoflavonoid, and polyphenol metabolism in Helicobacter pylori Hp M3
Subsystem of AGORA2 Helicobacter pylori Hp M3, a genome-scale metabolic model of Helicobacter pylori Hp M3, version 2.01. It holds 13 reactions and 8 genes.
Reactions are grouped by the subsystem they have in other AGORA2 strains.

- gamma-Coniceine + NADPH <=> Coniine + NADP+ in the cytoplasm. Gamma-Coniceine reductase, encoded by WP_001169419.1.
- Caffeoyl-CoA + Pelargonidin 3,5-di-beta-D-glucoside <=> CoA + H+ + Pelargonidin 3-glucoside 5-caffeoylglucoside in the cytoplasm. hydroxycinnamoyl-CoA:anthocyanidin 3,5-diglucoside 5-O-glucoside-6-O-hydroxycinnamoyltransferase, encoded by AYS18_RS04175.
- Caffeoyl-CoA + Delphinidin 3,5-diglucoside <=> CoA + Delphinidin 3-glucoside 5-caffoyl-glucoside + H+ in the cytoplasm. hydroxycinnamoyl-CoA:anthocyanidin 3,5-diglucoside 5-O-glucoside-6-O-hydroxycinnamoyltransferase, encoded by AYS18_RS04175.
- 4-coumaroyl-CoA(4-) + Pelargonidin 3,5-di-beta-D-glucoside <=> Pelargonidin 3-O-beta-D-glucoside 5-O-(6-coumaroyl-beta-D-glucoside) + CoA in the cytoplasm. hydroxycinnamoyl-CoA:anthocyanidin 3,5-diglucoside 5-O-glucoside-6-O-hydroxycinnamoyltransferase, encoded by AYS18_RS04175.
- 4-coumaroyl-CoA(4-) + Delphinidin 3,5-diglucoside <=> Delphinidin 3-O-beta-D-glucoside 5-O-(6-coumaroyl-beta-D-glucoside) + CoA in the cytoplasm. hydroxycinnamoyl-CoA:anthocyanidin 3,5-diglucoside 5-O-glucoside-6-O-hydroxycinnamoyltransferase, encoded by AYS18_RS04175.
- Caffeoyl-CoA + Cyanin <=> Cyanidin 3-glucoside 5-caffeoylglucoside + CoA + H+ in the cytoplasm. hydroxycinnamoyl-CoA:anthocyanidin 3,5-diglucoside 5-O-glucoside-6-O-hydroxycinnamoyltransferase, encoded by AYS18_RS04175.
- 4-coumaroyl-CoA(4-) + Cyanin <=> Cyanidin 3-O-beta-D-glucoside 5-O-(6-coumaroyl-beta-D-glucoside) + CoA in the cytoplasm. hydroxycinnamoyl-CoA:anthocyanidin 3,5-diglucoside 5-O-glucoside-6-O-hydroxycinnamoyltransferase, encoded by AYS18_RS04175.
- anthranilate + Malonyl-CoA <=> CoA + N-Malonylanthranilate in the cytoplasm. Malonyl-CoA:anthranilate N-malonyltransferase, encoded by AYS18_RS03880.
- 16-Methoxy-2,3-dihydro-3-hydroxytabersonine + S-Adenosyl-L-methionine <=> S-Adenosyl-L-homocysteine + Deacetoxyvindoline + H+ in the cytoplasm. S-adenosyl-L-methionine:16-methoxy-2,3-dihydro-3-hydroxytabersonine N-methyltransferase, encoded by AYS18_RS02795 or WP_000062728.1.
- S-Adenosyl-L-methionine + Apigenin <=> Acacetin + S-Adenosyl-L-homocysteine + H+ in the cytoplasm. S-Adenosyl-L-methionine:5,7,4-trihydroxyflavone 4-O-methyltransferase, encoded by AYS18_RS05590.
- NAD+ + (R)-Mandelate <=> Benzoylformate + H+ + NADH in the cytoplasm. (R)-mandelate:NAD+ 2-oxidoreductase, encoded by WP_000860875.1 or AYS18_RS06745.
- H2O + NAD+ + (R)-(+)-Citronellal <=> Citronellate + 2 H+ + NADH in the cytoplasm. (R)-(+)-Citronellal:NAD+ Oxidoreductase, encoded by WP_000860875.1 or AYS18_RS06745.
- H2O + NAD+ + (S)-3,7-Dimethyloct-6-enal <=> Citronellate + 2 H+ + NADH in the cytoplasm. (S)-(-)-Citronellal:NAD+ Oxidoreductase, encoded by AYS18_RS06745 or WP_000860875.1.